AGORA2 Helicobacter pylori HP250AFii: Thiamine metabolism
Organism: Helicobacter pylori HP250AFii
7 reactions and 11 genes.
Reactions are grouped by the subsystem they have in other AGORA2 strains.

reaction | equation | compartment | EC | gene rule | PMID
hydroxyethylthiazole kinase | 4-Methyl-5-(2-hydroxyethyl)-thiazole + ATP => 4-Methyl-5-(2-phosphoethyl)-thiazole + ADP + proton | cytoplasm | 2.7.1.50 | WP_001950386.1 or HMPREF1438_RS04205 | -
thiamine-phosphate diphosphorylase | 2-Methyl-4-amino-5-hydroxymethylpyrimidine diphosphate + 4-Methyl-5-(2-phosphoethyl)-thiazole + proton => Diphosphate + Thiamin monophosphate | cytoplasm | 2.5.1.3 | HMPREF1438_RS04195 | -
Thiamine-phosphate diphosphorylase | 2-Methyl-4-amino-5-hydroxymethylpyrimidine diphosphate + 4-Methyl-5-[2-(phosphonooxy)ethyl]-1,3-thiazole-2-carboxylate + 2 proton <=> Carbon dioxide + Diphosphate + Thiamin monophosphate | cytoplasm | - | 1159066.3.1458_5.peg | -
hydroxymethylpyrimidine kinase (ATP) | 4-Amino-5-hydroxymethyl-2-methylpyrimidine + ATP => 4-Amino-2-methyl-5-phosphomethylpyrimidine + ADP + proton | cytoplasm | 2.7.1.49 | HMPREF1438_RS04200 | -
phosphomethylpyrimidine kinase | 4-Amino-2-methyl-5-phosphomethylpyrimidine + ATP => 2-Methyl-4-amino-5-hydroxymethylpyrimidine diphosphate + ADP | cytoplasm | 2.7.4.7 | 1159066.3.1459_18.peg | -
thiazole phosphate synthesis | ATP + L-cysteine + 1-deoxy-D-xylulose 5-phosphate + L-tyrosine => 4-Hydroxy-benzyl alcohol + 4-Methyl-5-(2-phosphoethyl)-thiazole + L-alanine + AMP + Carbon dioxide + Water + proton + Diphosphate | cytoplasm | - | unknown genes and HMPREF1438_RS04045 and (HMPREF1438_RS06605 or HMPREF1438_RS02150) and unknown genes | -
Thiamin Pyrophosphokinase (Ec 2.7.6.2) | ATP + Thiamin => AMP + proton + Thiamine diphosphate | cytoplasm | 2.7.6.2 | HMPREF1438_RS06840 or HMPREF1438_RS06910 | -

Genes: WP_001950386.1, HMPREF1438_RS04205, HMPREF1438_RS04200, 1159066.3.1459_18.peg, HMPREF1438_RS04045, HMPREF1438_RS06605, HMPREF1438_RS02150, HMPREF1438_RS06840, HMPREF1438_RS06910, HMPREF1438_RS04195, 1159066.3.1458_5.peg